Lipase member H (gene LIPH, UniProt Q8WWY8, HMDBP07317, locus 3q27); also called LPD lipase-related protein, Membrane-associated phosphatidic acid-selective phospholipase A1-alpha, Phospholipase A1 member B, mPA-PLA1 alpha (part 9 of 11)

Organism: Homo sapiens

Associated metabolites:
PA(22:6(4Z,7Z,10Z,13Z,16Z,19Z)/18:0); PA(22:6(4Z,7Z,10Z,13Z,16Z,19Z)/18:1(11Z)); PA(22:6(4Z,7Z,10Z,13Z,16Z,19Z)/18:1(12Z)-2OH(9,10)); PA(22:6(4Z,7Z,10Z,13Z,16Z,19Z)/18:1(12Z)-O(9S,10R)); PA(22:6(4Z,7Z,10Z,13Z,16Z,19Z)/18:1(9Z)); PA(22:6(4Z,7Z,10Z,13Z,16Z,19Z)/18:1(9Z)-O(12,13)); PA(22:6(4Z,7Z,10Z,13Z,16Z,19Z)/18:2(10E,12Z)+=O(9)); PA(22:6(4Z,7Z,10Z,13Z,16Z,19Z)/18:2(9Z,11E)+=O(13)); PA(22:6(4Z,7Z,10Z,13Z,16Z,19Z)/18:2(9Z,12Z)); PA(22:6(4Z,7Z,10Z,13Z,16Z,19Z)/18:3(10,12,15)-OH(9)); PA(22:6(4Z,7Z,10Z,13Z,16Z,19Z)/18:3(6Z,9Z,12Z)); PA(22:6(4Z,7Z,10Z,13Z,16Z,19Z)/18:3(9,11,15)-OH(13)); PA(22:6(4Z,7Z,10Z,13Z,16Z,19Z)/18:3(9Z,12Z,15Z)); PA(22:6(4Z,7Z,10Z,13Z,16Z,19Z)/18:4(6Z,9Z,12Z,15Z)); PA(22:6(4Z,7Z,10Z,13Z,16Z,19Z)/20:0); PA(22:6(4Z,7Z,10Z,13Z,16Z,19Z)/20:1(11Z)); PA(22:6(4Z,7Z,10Z,13Z,16Z,19Z)/20:2(11Z,14Z)); PA(22:6(4Z,7Z,10Z,13Z,16Z,19Z)/20:3(5Z,11Z,14Z)-O(8,9)); PA(22:6(4Z,7Z,10Z,13Z,16Z,19Z)/20:3(5Z,8Z,11Z)); PA(22:6(4Z,7Z,10Z,13Z,16Z,19Z)/20:3(5Z,8Z,11Z)-O(14R,15S)); PA(22:6(4Z,7Z,10Z,13Z,16Z,19Z)/20:3(5Z,8Z,14Z)-O(11S,12R)); PA(22:6(4Z,7Z,10Z,13Z,16Z,19Z)/20:3(6,8,11)-OH(5)); PA(22:6(4Z,7Z,10Z,13Z,16Z,19Z)/20:3(8Z,11Z,14Z)); PA(22:6(4Z,7Z,10Z,13Z,16Z,19Z)/20:3(8Z,11Z,14Z)-2OH(5,6)); PA(22:6(4Z,7Z,10Z,13Z,16Z,19Z)/20:3(8Z,11Z,14Z)-O(5,6)); PA(22:6(4Z,7Z,10Z,13Z,16Z,19Z)/20:4(5E,8Z,12Z,14Z)-OH(11R)); PA(22:6(4Z,7Z,10Z,13Z,16Z,19Z)/20:4(5Z,7E,11Z,14Z)-OH(9)); PA(22:6(4Z,7Z,10Z,13Z,16Z,19Z)/20:4(5Z,8Z,10E,14Z)-OH(12S)); PA(22:6(4Z,7Z,10Z,13Z,16Z,19Z)/20:4(5Z,8Z,11Z,13E)+=O(15)); PA(22:6(4Z,7Z,10Z,13Z,16Z,19Z)/20:4(5Z,8Z,11Z,13E)-OH(15S)); PA(22:6(4Z,7Z,10Z,13Z,16Z,19Z)/20:4(5Z,8Z,11Z,14Z)); PA(22:6(4Z,7Z,10Z,13Z,16Z,19Z)/20:4(5Z,8Z,11Z,14Z)-OH(16R)); PA(22:6(4Z,7Z,10Z,13Z,16Z,19Z)/20:4(5Z,8Z,11Z,14Z)-OH(17)); PA(22:6(4Z,7Z,10Z,13Z,16Z,19Z)/20:4(5Z,8Z,11Z,14Z)-OH(18R)); PA(22:6(4Z,7Z,10Z,13Z,16Z,19Z)/20:4(5Z,8Z,11Z,14Z)-OH(19S)); PA(22:6(4Z,7Z,10Z,13Z,16Z,19Z)/20:4(5Z,8Z,11Z,14Z)-OH(20)); PA(22:6(4Z,7Z,10Z,13Z,16Z,19Z)/20:4(6E,8Z,11Z,13E)-2OH(5S,15S)); PA(22:6(4Z,7Z,10Z,13Z,16Z,19Z)/20:4(6E,8Z,11Z,14Z)+=O(5)); PA(22:6(4Z,7Z,10Z,13Z,16Z,19Z)/20:4(6E,8Z,11Z,14Z)-OH(5S)); PA(22:6(4Z,7Z,10Z,13Z,16Z,19Z)/20:4(6Z,8E,10E,14Z)-2OH(5S,12R)); PA(22:6(4Z,7Z,10Z,13Z,16Z,19Z)/20:4(7E,9E,11Z,13E)-3OH(5S,6R,15S)); PA(22:6(4Z,7Z,10Z,13Z,16Z,19Z)/20:4(8Z,11Z,14Z,17Z)); PA(22:6(4Z,7Z,10Z,13Z,16Z,19Z)/20:4(8Z,11Z,14Z,17Z)-2OH(5S,6R)); PA(22:6(4Z,7Z,10Z,13Z,16Z,19Z)/20:5(5Z,8Z,10E,14Z,17Z)-OH(12)); PA(22:6(4Z,7Z,10Z,13Z,16Z,19Z)/20:5(5Z,8Z,11Z,14Z,16E)-OH(18)); PA(22:6(4Z,7Z,10Z,13Z,16Z,19Z)/20:5(5Z,8Z,11Z,14Z,16E)-OH(18R)); PA(22:6(4Z,7Z,10Z,13Z,16Z,19Z)/20:5(5Z,8Z,11Z,14Z,17Z)); PA(22:6(4Z,7Z,10Z,13Z,16Z,19Z)/20:5(6E,8Z,11Z,14Z,17Z)-OH(5)); PA(22:6(4Z,7Z,10Z,13Z,16Z,19Z)/20:5(7Z,9Z,11E,13E,17Z)-3OH(5,6,15)); PA(22:6(4Z,7Z,10Z,13Z,16Z,19Z)/22:0); PA(22:6(4Z,7Z,10Z,13Z,16Z,19Z)/22:1(13Z)); PA(22:6(4Z,7Z,10Z,13Z,16Z,19Z)/22:2(13Z,16Z)); PA(22:6(4Z,7Z,10Z,13Z,16Z,19Z)/22:4(7Z,10Z,13Z,16Z)); PA(22:6(4Z,7Z,10Z,13Z,16Z,19Z)/22:5(4Z,7Z,10Z,13Z,16Z)); PA(22:6(4Z,7Z,10Z,13Z,16Z,19Z)/22:5(4Z,7Z,10Z,13Z,19Z)-O(16,17)); PA(22:6(4Z,7Z,10Z,13Z,16Z,19Z)/22:5(7Z,10Z,13Z,16Z,19Z)); PA(22:6(4Z,7Z,10Z,13Z,16Z,19Z)/22:6(4Z,7Z,10Z,12E,16Z,19Z)-OH(14)); PA(22:6(4Z,7Z,10Z,13Z,16Z,19Z)/22:6(4Z,7Z,10Z,13E,15E,19Z)-OH(17)); PA(22:6(4Z,7Z,10Z,13Z,16Z,19Z)/22:6(4Z,7Z,10Z,13Z,16Z,19Z)); PA(22:6(4Z,7Z,10Z,13Z,16Z,19Z)/22:6(4Z,7Z,11E,13Z,15E,19Z)-2OH(10S,17)); PA(22:6(4Z,7Z,10Z,13Z,16Z,19Z)/22:6(4Z,8Z,10Z,13Z,16Z,19Z)-OH(7)); PA(22:6(4Z,7Z,10Z,13Z,16Z,19Z)/22:6(5Z,7Z,10Z,13Z,16Z,19Z)-OH(4)); PA(22:6(4Z,7Z,10Z,13Z,16Z,19Z)/22:6(5Z,8E,10Z,13Z,15E,19Z)-2OH(7S, 17S)); PA(22:6(4Z,7Z,10Z,13Z,16Z,19Z)/24:0); PA(22:6(4Z,7Z,10Z,13Z,16Z,19Z)/24:1(15Z)); PA(22:6(4Z,7Z,10Z,13Z,16Z,19Z)/5-iso PGF2VI); PA(22:6(4Z,7Z,10Z,13Z,16Z,19Z)/6 keto-PGF1alpha); PA(22:6(4Z,7Z,10Z,13Z,16Z,19Z)/LTE4); PA(22:6(4Z,7Z,10Z,13Z,16Z,19Z)/PGD1); PA(22:6(4Z,7Z,10Z,13Z,16Z,19Z)/PGD2); PA(22:6(4Z,7Z,10Z,13Z,16Z,19Z)/PGE1); PA(22:6(4Z,7Z,10Z,13Z,16Z,19Z)/PGE2); PA(22:6(4Z,7Z,10Z,13Z,16Z,19Z)/PGF1alpha); PA(22:6(4Z,7Z,10Z,13Z,16Z,19Z)/PGF2alpha); PA(22:6(4Z,7Z,10Z,13Z,16Z,19Z)/PGJ2); PA(22:6(4Z,7Z,10Z,13Z,16Z,19Z)/TXB2); PA(22:6(4Z,7Z,11E,13Z,15E,19Z)-2OH(10S,17)/10:0); PA(22:6(4Z,7Z,11E,13Z,15E,19Z)-2OH(10S,17)/12:0); PA(22:6(4Z,7Z,11E,13Z,15E,19Z)-2OH(10S,17)/13:0); PA(22:6(4Z,7Z,11E,13Z,15E,19Z)-2OH(10S,17)/14:0); PA(22:6(4Z,7Z,11E,13Z,15E,19Z)-2OH(10S,17)/14:1(9Z)); PA(22:6(4Z,7Z,11E,13Z,15E,19Z)-2OH(10S,17)/15:0); PA(22:6(4Z,7Z,11E,13Z,15E,19Z)-2OH(10S,17)/16:0); PA(22:6(4Z,7Z,11E,13Z,15E,19Z)-2OH(10S,17)/16:1(9Z)); PA(22:6(4Z,7Z,11E,13Z,15E,19Z)-2OH(10S,17)/17:0); PA(22:6(4Z,7Z,11E,13Z,15E,19Z)-2OH(10S,17)/18:0); PA(22:6(4Z,7Z,11E,13Z,15E,19Z)-2OH(10S,17)/18:1(11Z)); PA(22:6(4Z,7Z,11E,13Z,15E,19Z)-2OH(10S,17)/18:1(9Z)); PA(22:6(4Z,7Z,11E,13Z,15E,19Z)-2OH(10S,17)/18:2(9Z,11Z)); PA(22:6(4Z,7Z,11E,13Z,15E,19Z)-2OH(10S,17)/18:2(9Z,12Z)); PA(22:6(4Z,7Z,11E,13Z,15E,19Z)-2OH(10S,17)/18:3(6Z,9Z,12Z)); PA(22:6(4Z,7Z,11E,13Z,15E,19Z)-2OH(10S,17)/18:3(9Z,12Z,15Z)); PA(22:6(4Z,7Z,11E,13Z,15E,19Z)-2OH(10S,17)/18:4(6Z,9Z,12Z,15Z)); PA(22:6(4Z,7Z,11E,13Z,15E,19Z)-2OH(10S,17)/19:0); PA(22:6(4Z,7Z,11E,13Z,15E,19Z)-2OH(10S,17)/19:2(10Z,13Z)); PA(22:6(4Z,7Z,11E,13Z,15E,19Z)-2OH(10S,17)/20:0); PA(22:6(4Z,7Z,11E,13Z,15E,19Z)-2OH(10S,17)/20:1(11Z)); PA(22:6(4Z,7Z,11E,13Z,15E,19Z)-2OH(10S,17)/20:2(11Z,14Z)); PA(22:6(4Z,7Z,11E,13Z,15E,19Z)-2OH(10S,17)/20:3(5Z,8Z,11Z)); PA(22:6(4Z,7Z,11E,13Z,15E,19Z)-2OH(10S,17)/20:3(8Z,11Z,14Z)); PA(22:6(4Z,7Z,11E,13Z,15E,19Z)-2OH(10S,17)/20:4(5Z,8Z,11Z,14Z)); PA(22:6(4Z,7Z,11E,13Z,15E,19Z)-2OH(10S,17)/20:4(8Z,11Z,14Z,17Z)); PA(22:6(4Z,7Z,11E,13Z,15E,19Z)-2OH(10S,17)/20:5(5Z,8Z,11Z,14Z,17Z)); PA(22:6(4Z,7Z,11E,13Z,15E,19Z)-2OH(10S,17)/21:0); PA(22:6(4Z,7Z,11E,13Z,15E,19Z)-2OH(10S,17)/22:0); PA(22:6(4Z,7Z,11E,13Z,15E,19Z)-2OH(10S,17)/22:1(13Z)); PA(22:6(4Z,7Z,11E,13Z,15E,19Z)-2OH(10S,17)/22:2(13Z,16Z)); PA(22:6(4Z,7Z,11E,13Z,15E,19Z)-2OH(10S,17)/22:4(7Z,10Z,13Z,16Z)); PA(22:6(4Z,7Z,11E,13Z,15E,19Z)-2OH(10S,17)/22:5(4Z,7Z,10Z,13Z,16Z)); PA(22:6(4Z,7Z,11E,13Z,15E,19Z)-2OH(10S,17)/22:5(7Z,10Z,13Z,16Z,19Z)); PA(22:6(4Z,7Z,11E,13Z,15E,19Z)-2OH(10S,17)/22:6(4Z,7Z,10Z,13Z,16Z,19Z)); PA(22:6(4Z,7Z,11E,13Z,15E,19Z)-2OH(10S,17)/24:0); PA(22:6(4Z,7Z,11E,13Z,15E,19Z)-2OH(10S,17)/24:1(15Z)); PA(22:6(4Z,7Z,11E,13Z,15E,19Z)-2OH(10S,17)/2:0); PA(22:6(4Z,7Z,11E,13Z,15E,19Z)-2OH(10S,17)/8:0); PA(22:6(4Z,7Z,11E,13Z,15E,19Z)-2OH(10S,17)/a-13:0); PA(22:6(4Z,7Z,11E,13Z,15E,19Z)-2OH(10S,17)/a-15:0); PA(22:6(4Z,7Z,11E,13Z,15E,19Z)-2OH(10S,17)/a-17:0); PA(22:6(4Z,7Z,11E,13Z,15E,19Z)-2OH(10S,17)/a-21:0); PA(22:6(4Z,7Z,11E,13Z,15E,19Z)-2OH(10S,17)/a-25:0); PA(22:6(4Z,7Z,11E,13Z,15E,19Z)-2OH(10S,17)/i-12:0); PA(22:6(4Z,7Z,11E,13Z,15E,19Z)-2OH(10S,17)/i-13:0); PA(22:6(4Z,7Z,11E,13Z,15E,19Z)-2OH(10S,17)/i-14:0); PA(22:6(4Z,7Z,11E,13Z,15E,19Z)-2OH(10S,17)/i-15:0); PA(22:6(4Z,7Z,11E,13Z,15E,19Z)-2OH(10S,17)/i-16:0); PA(22:6(4Z,7Z,11E,13Z,15E,19Z)-2OH(10S,17)/i-17:0); PA(22:6(4Z,7Z,11E,13Z,15E,19Z)-2OH(10S,17)/i-18:0); PA(22:6(4Z,7Z,11E,13Z,15E,19Z)-2OH(10S,17)/i-19:0); PA(22:6(4Z,7Z,11E,13Z,15E,19Z)-2OH(10S,17)/i-20:0); PA(22:6(4Z,7Z,11E,13Z,15E,19Z)-2OH(10S,17)/i-21:0); PA(22:6(4Z,7Z,11E,13Z,15E,19Z)-2OH(10S,17)/i-22:0); PA(22:6(4Z,7Z,11E,13Z,15E,19Z)-2OH(10S,17)/i-24:0); PA(22:6(4Z,7Z,11E,13Z,15E,19Z)-2OH(10S,17)/P-16:0); PA(22:6(4Z,8Z,10Z,13Z,16Z,19Z)-OH(7)/10:0); PA(22:6(4Z,8Z,10Z,13Z,16Z,19Z)-OH(7)/12:0); PA(22:6(4Z,8Z,10Z,13Z,16Z,19Z)-OH(7)/13:0); PA(22:6(4Z,8Z,10Z,13Z,16Z,19Z)-OH(7)/14:0); PA(22:6(4Z,8Z,10Z,13Z,16Z,19Z)-OH(7)/14:1(9Z)); PA(22:6(4Z,8Z,10Z,13Z,16Z,19Z)-OH(7)/15:0); PA(22:6(4Z,8Z,10Z,13Z,16Z,19Z)-OH(7)/16:0); PA(22:6(4Z,8Z,10Z,13Z,16Z,19Z)-OH(7)/16:1(9Z)); PA(22:6(4Z,8Z,10Z,13Z,16Z,19Z)-OH(7)/17:0); PA(22:6(4Z,8Z,10Z,13Z,16Z,19Z)-OH(7)/18:0); PA(22:6(4Z,8Z,10Z,13Z,16Z,19Z)-OH(7)/18:1(11Z)); PA(22:6(4Z,8Z,10Z,13Z,16Z,19Z)-OH(7)/18:1(9Z)); PA(22:6(4Z,8Z,10Z,13Z,16Z,19Z)-OH(7)/18:2(9Z,11Z)); PA(22:6(4Z,8Z,10Z,13Z,16Z,19Z)-OH(7)/18:2(9Z,12Z)); PA(22:6(4Z,8Z,10Z,13Z,16Z,19Z)-OH(7)/18:3(6Z,9Z,12Z)); PA(22:6(4Z,8Z,10Z,13Z,16Z,19Z)-OH(7)/18:3(9Z,12Z,15Z)); PA(22:6(4Z,8Z,10Z,13Z,16Z,19Z)-OH(7)/18:4(6Z,9Z,12Z,15Z)); PA(22:6(4Z,8Z,10Z,13Z,16Z,19Z)-OH(7)/19:0); PA(22:6(4Z,8Z,10Z,13Z,16Z,19Z)-OH(7)/19:2(10Z,13Z)); PA(22:6(4Z,8Z,10Z,13Z,16Z,19Z)-OH(7)/20:0); PA(22:6(4Z,8Z,10Z,13Z,16Z,19Z)-OH(7)/20:1(11Z)); PA(22:6(4Z,8Z,10Z,13Z,16Z,19Z)-OH(7)/20:2(11Z,14Z)); PA(22:6(4Z,8Z,10Z,13Z,16Z,19Z)-OH(7)/20:3(5Z,8Z,11Z)); PA(22:6(4Z,8Z,10Z,13Z,16Z,19Z)-OH(7)/20:3(8Z,11Z,14Z)); PA(22:6(4Z,8Z,10Z,13Z,16Z,19Z)-OH(7)/20:4(5Z,8Z,11Z,14Z)); PA(22:6(4Z,8Z,10Z,13Z,16Z,19Z)-OH(7)/20:4(8Z,11Z,14Z,17Z)); PA(22:6(4Z,8Z,10Z,13Z,16Z,19Z)-OH(7)/20:5(5Z,8Z,11Z,14Z,17Z)); PA(22:6(4Z,8Z,10Z,13Z,16Z,19Z)-OH(7)/21:0); PA(22:6(4Z,8Z,10Z,13Z,16Z,19Z)-OH(7)/22:0); PA(22:6(4Z,8Z,10Z,13Z,16Z,19Z)-OH(7)/22:1(13Z)); PA(22:6(4Z,8Z,10Z,13Z,16Z,19Z)-OH(7)/22:2(13Z,16Z)); PA(22:6(4Z,8Z,10Z,13Z,16Z,19Z)-OH(7)/22:4(7Z,10Z,13Z,16Z)); PA(22:6(4Z,8Z,10Z,13Z,16Z,19Z)-OH(7)/22:5(4Z,7Z,10Z,13Z,16Z)); PA(22:6(4Z,8Z,10Z,13Z,16Z,19Z)-OH(7)/22:5(7Z,10Z,13Z,16Z,19Z)); PA(22:6(4Z,8Z,10Z,13Z,16Z,19Z)-OH(7)/22:6(4Z,7Z,10Z,13Z,16Z,19Z)); PA(22:6(4Z,8Z,10Z,13Z,16Z,19Z)-OH(7)/24:0); PA(22:6(4Z,8Z,10Z,13Z,16Z,19Z)-OH(7)/24:1(15Z)); PA(22:6(4Z,8Z,10Z,13Z,16Z,19Z)-OH(7)/2:0); PA(22:6(4Z,8Z,10Z,13Z,16Z,19Z)-OH(7)/8:0); PA(22:6(4Z,8Z,10Z,13Z,16Z,19Z)-OH(7)/a-13:0); PA(22:6(4Z,8Z,10Z,13Z,16Z,19Z)-OH(7)/a-15:0); PA(22:6(4Z,8Z,10Z,13Z,16Z,19Z)-OH(7)/a-17:0); PA(22:6(4Z,8Z,10Z,13Z,16Z,19Z)-OH(7)/a-21:0); PA(22:6(4Z,8Z,10Z,13Z,16Z,19Z)-OH(7)/a-25:0); PA(22:6(4Z,8Z,10Z,13Z,16Z,19Z)-OH(7)/i-12:0); PA(22:6(4Z,8Z,10Z,13Z,16Z,19Z)-OH(7)/i-13:0); PA(22:6(4Z,8Z,10Z,13Z,16Z,19Z)-OH(7)/i-14:0); PA(22:6(4Z,8Z,10Z,13Z,16Z,19Z)-OH(7)/i-15:0); PA(22:6(4Z,8Z,10Z,13Z,16Z,19Z)-OH(7)/i-16:0); PA(22:6(4Z,8Z,10Z,13Z,16Z,19Z)-OH(7)/i-17:0); PA(22:6(4Z,8Z,10Z,13Z,16Z,19Z)-OH(7)/i-18:0); PA(22:6(4Z,8Z,10Z,13Z,16Z,19Z)-OH(7)/i-19:0); PA(22:6(4Z,8Z,10Z,13Z,16Z,19Z)-OH(7)/i-20:0); PA(22:6(4Z,8Z,10Z,13Z,16Z,19Z)-OH(7)/i-21:0); PA(22:6(4Z,8Z,10Z,13Z,16Z,19Z)-OH(7)/i-22:0); PA(22:6(4Z,8Z,10Z,13Z,16Z,19Z)-OH(7)/i-24:0); PA(22:6(4Z,8Z,10Z,13Z,16Z,19Z)-OH(7)/P-16:0); PA(22:6(5Z,7Z,10Z,13Z,16Z,19Z)-OH(4)/10:0); PA(22:6(5Z,7Z,10Z,13Z,16Z,19Z)-OH(4)/12:0); PA(22:6(5Z,7Z,10Z,13Z,16Z,19Z)-OH(4)/13:0); PA(22:6(5Z,7Z,10Z,13Z,16Z,19Z)-OH(4)/14:0); PA(22:6(5Z,7Z,10Z,13Z,16Z,19Z)-OH(4)/14:1(9Z)); PA(22:6(5Z,7Z,10Z,13Z,16Z,19Z)-OH(4)/15:0); PA(22:6(5Z,7Z,10Z,13Z,16Z,19Z)-OH(4)/16:0); PA(22:6(5Z,7Z,10Z,13Z,16Z,19Z)-OH(4)/16:1(9Z)); PA(22:6(5Z,7Z,10Z,13Z,16Z,19Z)-OH(4)/17:0); PA(22:6(5Z,7Z,10Z,13Z,16Z,19Z)-OH(4)/18:0); PA(22:6(5Z,7Z,10Z,13Z,16Z,19Z)-OH(4)/18:1(11Z)); PA(22:6(5Z,7Z,10Z,13Z,16Z,19Z)-OH(4)/18:1(9Z)); PA(22:6(5Z,7Z,10Z,13Z,16Z,19Z)-OH(4)/18:2(9Z,11Z)); PA(22:6(5Z,7Z,10Z,13Z,16Z,19Z)-OH(4)/18:2(9Z,12Z)); PA(22:6(5Z,7Z,10Z,13Z,16Z,19Z)-OH(4)/18:3(6Z,9Z,12Z)); PA(22:6(5Z,7Z,10Z,13Z,16Z,19Z)-OH(4)/18:3(9Z,12Z,15Z)); PA(22:6(5Z,7Z,10Z,13Z,16Z,19Z)-OH(4)/18:4(6Z,9Z,12Z,15Z)); PA(22:6(5Z,7Z,10Z,13Z,16Z,19Z)-OH(4)/19:0); PA(22:6(5Z,7Z,10Z,13Z,16Z,19Z)-OH(4)/19:2(10Z,13Z)); PA(22:6(5Z,7Z,10Z,13Z,16Z,19Z)-OH(4)/20:0); PA(22:6(5Z,7Z,10Z,13Z,16Z,19Z)-OH(4)/20:1(11Z)); PA(22:6(5Z,7Z,10Z,13Z,16Z,19Z)-OH(4)/20:2(11Z,14Z)); PA(22:6(5Z,7Z,10Z,13Z,16Z,19Z)-OH(4)/20:3(5Z,8Z,11Z)); PA(22:6(5Z,7Z,10Z,13Z,16Z,19Z)-OH(4)/20:3(8Z,11Z,14Z)); PA(22:6(5Z,7Z,10Z,13Z,16Z,19Z)-OH(4)/20:4(5Z,8Z,11Z,14Z)); PA(22:6(5Z,7Z,10Z,13Z,16Z,19Z)-OH(4)/20:4(8Z,11Z,14Z,17Z)); PA(22:6(5Z,7Z,10Z,13Z,16Z,19Z)-OH(4)/20:5(5Z,8Z,11Z,14Z,17Z)); PA(22:6(5Z,7Z,10Z,13Z,16Z,19Z)-OH(4)/21:0); PA(22:6(5Z,7Z,10Z,13Z,16Z,19Z)-OH(4)/22:0); PA(22:6(5Z,7Z,10Z,13Z,16Z,19Z)-OH(4)/22:1(13Z)); PA(22:6(5Z,7Z,10Z,13Z,16Z,19Z)-OH(4)/22:2(13Z,16Z)); PA(22:6(5Z,7Z,10Z,13Z,16Z,19Z)-OH(4)/22:4(7Z,10Z,13Z,16Z)); PA(22:6(5Z,7Z,10Z,13Z,16Z,19Z)-OH(4)/22:5(4Z,7Z,10Z,13Z,16Z)); PA(22:6(5Z,7Z,10Z,13Z,16Z,19Z)-OH(4)/22:5(7Z,10Z,13Z,16Z,19Z)); PA(22:6(5Z,7Z,10Z,13Z,16Z,19Z)-OH(4)/22:6(4Z,7Z,10Z,13Z,16Z,19Z)); PA(22:6(5Z,7Z,10Z,13Z,16Z,19Z)-OH(4)/24:0); PA(22:6(5Z,7Z,10Z,13Z,16Z,19Z)-OH(4)/24:1(15Z)); PA(22:6(5Z,7Z,10Z,13Z,16Z,19Z)-OH(4)/8:0); PA(22:6(5Z,7Z,10Z,13Z,16Z,19Z)-OH(4)/a-13:0); PA(22:6(5Z,7Z,10Z,13Z,16Z,19Z)-OH(4)/a-15:0); PA(22:6(5Z,7Z,10Z,13Z,16Z,19Z)-OH(4)/a-17:0); PA(22:6(5Z,7Z,10Z,13Z,16Z,19Z)-OH(4)/a-21:0); PA(22:6(5Z,7Z,10Z,13Z,16Z,19Z)-OH(4)/a-25:0); PA(22:6(5Z,7Z,10Z,13Z,16Z,19Z)-OH(4)/i-12:0); PA(22:6(5Z,7Z,10Z,13Z,16Z,19Z)-OH(4)/i-13:0); PA(22:6(5Z,7Z,10Z,13Z,16Z,19Z)-OH(4)/i-14:0); PA(22:6(5Z,7Z,10Z,13Z,16Z,19Z)-OH(4)/i-15:0); PA(22:6(5Z,7Z,10Z,13Z,16Z,19Z)-OH(4)/i-16:0); PA(22:6(5Z,7Z,10Z,13Z,16Z,19Z)-OH(4)/i-17:0); PA(22:6(5Z,7Z,10Z,13Z,16Z,19Z)-OH(4)/i-18:0); PA(22:6(5Z,7Z,10Z,13Z,16Z,19Z)-OH(4)/i-19:0); PA(22:6(5Z,7Z,10Z,13Z,16Z,19Z)-OH(4)/i-20:0); PA(22:6(5Z,7Z,10Z,13Z,16Z,19Z)-OH(4)/i-21:0); PA(22:6(5Z,7Z,10Z,13Z,16Z,19Z)-OH(4)/i-22:0); PA(22:6(5Z,7Z,10Z,13Z,16Z,19Z)-OH(4)/i-24:0); PA(22:6(5Z,7Z,10Z,13Z,16Z,19Z)-OH(4)/P-16:0); PA(22:6(5Z,8E,10Z,13Z,15E,19Z)-2OH(7S, 17S)/10:0); PA(22:6(5Z,8E,10Z,13Z,15E,19Z)-2OH(7S, 17S)/12:0); PA(22:6(5Z,8E,10Z,13Z,15E,19Z)-2OH(7S, 17S)/13:0); PA(22:6(5Z,8E,10Z,13Z,15E,19Z)-2OH(7S, 17S)/14:0); PA(22:6(5Z,8E,10Z,13Z,15E,19Z)-2OH(7S, 17S)/14:1(9Z)); PA(22:6(5Z,8E,10Z,13Z,15E,19Z)-2OH(7S, 17S)/15:0); PA(22:6(5Z,8E,10Z,13Z,15E,19Z)-2OH(7S, 17S)/16:0); PA(22:6(5Z,8E,10Z,13Z,15E,19Z)-2OH(7S, 17S)/16:1(9Z)); PA(22:6(5Z,8E,10Z,13Z,15E,19Z)-2OH(7S, 17S)/17:0); PA(22:6(5Z,8E,10Z,13Z,15E,19Z)-2OH(7S, 17S)/18:0); PA(22:6(5Z,8E,10Z,13Z,15E,19Z)-2OH(7S, 17S)/18:1(11Z)); PA(22:6(5Z,8E,10Z,13Z,15E,19Z)-2OH(7S, 17S)/18:1(9Z)); PA(22:6(5Z,8E,10Z,13Z,15E,19Z)-2OH(7S, 17S)/18:2(9Z,11Z)); PA(22:6(5Z,8E,10Z,13Z,15E,19Z)-2OH(7S, 17S)/18:2(9Z,12Z)); PA(22:6(5Z,8E,10Z,13Z,15E,19Z)-2OH(7S, 17S)/18:3(6Z,9Z,12Z)); PA(22:6(5Z,8E,10Z,13Z,15E,19Z)-2OH(7S, 17S)/18:3(9Z,12Z,15Z)); PA(22:6(5Z,8E,10Z,13Z,15E,19Z)-2OH(7S, 17S)/18:4(6Z,9Z,12Z,15Z)); PA(22:6(5Z,8E,10Z,13Z,15E,19Z)-2OH(7S, 17S)/19:0); PA(22:6(5Z,8E,10Z,13Z,15E,19Z)-2OH(7S, 17S)/19:2(10Z,13Z)); PA(22:6(5Z,8E,10Z,13Z,15E,19Z)-2OH(7S, 17S)/20:0); PA(22:6(5Z,8E,10Z,13Z,15E,19Z)-2OH(7S, 17S)/20:1(11Z)); PA(22:6(5Z,8E,10Z,13Z,15E,19Z)-2OH(7S, 17S)/20:2(11Z,14Z)); PA(22:6(5Z,8E,10Z,13Z,15E,19Z)-2OH(7S, 17S)/20:3(5Z,8Z,11Z)); PA(22:6(5Z,8E,10Z,13Z,15E,19Z)-2OH(7S, 17S)/20:3(8Z,11Z,14Z)); PA(22:6(5Z,8E,10Z,13Z,15E,19Z)-2OH(7S, 17S)/20:4(5Z,8Z,11Z,14Z)); PA(22:6(5Z,8E,10Z,13Z,15E,19Z)-2OH(7S, 17S)/20:4(8Z,11Z,14Z,17Z)); PA(22:6(5Z,8E,10Z,13Z,15E,19Z)-2OH(7S, 17S)/20:5(5Z,8Z,11Z,14Z,17Z)); PA(22:6(5Z,8E,10Z,13Z,15E,19Z)-2OH(7S, 17S)/21:0); PA(22:6(5Z,8E,10Z,13Z,15E,19Z)-2OH(7S, 17S)/22:0); PA(22:6(5Z,8E,10Z,13Z,15E,19Z)-2OH(7S, 17S)/22:1(13Z)); PA(22:6(5Z,8E,10Z,13Z,15E,19Z)-2OH(7S, 17S)/22:2(13Z,16Z)); PA(22:6(5Z,8E,10Z,13Z,15E,19Z)-2OH(7S, 17S)/22:4(7Z,10Z,13Z,16Z)); PA(22:6(5Z,8E,10Z,13Z,15E,19Z)-2OH(7S, 17S)/22:5(4Z,7Z,10Z,13Z,16Z)); PA(22:6(5Z,8E,10Z,13Z,15E,19Z)-2OH(7S, 17S)/22:5(7Z,10Z,13Z,16Z,19Z)); PA(22:6(5Z,8E,10Z,13Z,15E,19Z)-2OH(7S, 17S)/22:6(4Z,7Z,10Z,13Z,16Z,19Z)); PA(22:6(5Z,8E,10Z,13Z,15E,19Z)-2OH(7S, 17S)/24:0); PA(22:6(5Z,8E,10Z,13Z,15E,19Z)-2OH(7S, 17S)/24:1(15Z)); PA(22:6(5Z,8E,10Z,13Z,15E,19Z)-2OH(7S, 17S)/2:0); PA(22:6(5Z,8E,10Z,13Z,15E,19Z)-2OH(7S, 17S)/8:0); PA(22:6(5Z,8E,10Z,13Z,15E,19Z)-2OH(7S, 17S)/a-13:0); PA(22:6(5Z,8E,10Z,13Z,15E,19Z)-2OH(7S, 17S)/a-15:0); PA(22:6(5Z,8E,10Z,13Z,15E,19Z)-2OH(7S, 17S)/a-17:0); PA(22:6(5Z,8E,10Z,13Z,15E,19Z)-2OH(7S, 17S)/a-21:0); PA(22:6(5Z,8E,10Z,13Z,15E,19Z)-2OH(7S, 17S)/a-25:0); PA(22:6(5Z,8E,10Z,13Z,15E,19Z)-2OH(7S, 17S)/i-12:0); PA(22:6(5Z,8E,10Z,13Z,15E,19Z)-2OH(7S, 17S)/i-13:0); PA(22:6(5Z,8E,10Z,13Z,15E,19Z)-2OH(7S, 17S)/i-14:0); PA(22:6(5Z,8E,10Z,13Z,15E,19Z)-2OH(7S, 17S)/i-15:0); PA(22:6(5Z,8E,10Z,13Z,15E,19Z)-2OH(7S, 17S)/i-16:0); PA(22:6(5Z,8E,10Z,13Z,15E,19Z)-2OH(7S, 17S)/i-17:0); PA(22:6(5Z,8E,10Z,13Z,15E,19Z)-2OH(7S, 17S)/i-18:0); PA(22:6(5Z,8E,10Z,13Z,15E,19Z)-2OH(7S, 17S)/i-19:0); PA(22:6(5Z,8E,10Z,13Z,15E,19Z)-2OH(7S, 17S)/i-20:0); PA(22:6(5Z,8E,10Z,13Z,15E,19Z)-2OH(7S, 17S)/i-21:0); PA(22:6(5Z,8E,10Z,13Z,15E,19Z)-2OH(7S, 17S)/i-22:0); PA(22:6(5Z,8E,10Z,13Z,15E,19Z)-2OH(7S, 17S)/i-24:0); PA(22:6(5Z,8E,10Z,13Z,15E,19Z)-2OH(7S, 17S)/P-16:0); PA(24:0/14:0); PA(24:0/14:1(9Z)); PA(24:0/15:0); PA(24:0/16:0); PA(24:0/16:1(9Z)); PA(24:0/18:0); PA(24:0/18:1(11Z)); PA(24:0/18:1(12Z)-2OH(9,10)); PA(24:0/18:1(12Z)-O(9S,10R)); PA(24:0/18:1(9Z)); PA(24:0/18:1(9Z)-O(12,13)); PA(24:0/18:2(10E,12Z)+=O(9)); PA(24:0/18:2(9Z,11E)+=O(13)); PA(24:0/18:2(9Z,12Z)); PA(24:0/18:3(10,12,15)-OH(9)); PA(24:0/18:3(6Z,9Z,12Z)); PA(24:0/18:3(9,11,15)-OH(13)); PA(24:0/18:3(9Z,12Z,15Z)); PA(24:0/18:4(6Z,9Z,12Z,15Z)); PA(24:0/20:0); PA(24:0/20:1(11Z)); PA(24:0/20:2(11Z,14Z)); PA(24:0/20:3(5Z,11Z,14Z)-O(8,9)); PA(24:0/20:3(5Z,8Z,11Z)); PA(24:0/20:3(5Z,8Z,11Z)-O(14R,15S)); PA(24:0/20:3(5Z,8Z,14Z)-O(11S,12R)); PA(24:0/20:3(6,8,11)-OH(5)); PA(24:0/20:3(8Z,11Z,14Z)); PA(24:0/20:3(8Z,11Z,14Z)-2OH(5,6)); PA(24:0/20:3(8Z,11Z,14Z)-O(5,6)); PA(24:0/20:4(5E,8Z,12Z,14Z)-OH(11R)); PA(24:0/20:4(5Z,7E,11Z,14Z)-OH(9)); PA(24:0/20:4(5Z,8Z,10E,14Z)-OH(12S)); PA(24:0/20:4(5Z,8Z,11Z,13E)+=O(15)); PA(24:0/20:4(5Z,8Z,11Z,13E)-OH(15S)); PA(24:0/20:4(5Z,8Z,11Z,14Z)); PA(24:0/20:4(5Z,8Z,11Z,14Z)-OH(16R)); PA(24:0/20:4(5Z,8Z,11Z,14Z)-OH(17)); PA(24:0/20:4(5Z,8Z,11Z,14Z)-OH(18R)); PA(24:0/20:4(5Z,8Z,11Z,14Z)-OH(19S)); PA(24:0/20:4(5Z,8Z,11Z,14Z)-OH(20)); PA(24:0/20:4(6E,8Z,11Z,13E)-2OH(5S,15S)); PA(24:0/20:4(6E,8Z,11Z,14Z)+=O(5)); PA(24:0/20:4(6E,8Z,11Z,14Z)-OH(5S)); PA(24:0/20:4(6Z,8E,10E,14Z)-2OH(5S,12R)); PA(24:0/20:4(7E,9E,11Z,13E)-3OH(5S,6R,15S)); PA(24:0/20:4(8Z,11Z,14Z,17Z)); PA(24:0/20:4(8Z,11Z,14Z,17Z)-2OH(5S,6R)); PA(24:0/20:5(5Z,8Z,10E,14Z,17Z)-OH(12)); PA(24:0/20:5(5Z,8Z,11Z,14Z,16E)-OH(18)); PA(24:0/20:5(5Z,8Z,11Z,14Z,16E)-OH(18R)); PA(24:0/20:5(5Z,8Z,11Z,14Z,17Z)); PA(24:0/20:5(6E,8Z,11Z,14Z,17Z)-OH(5)); PA(24:0/20:5(7Z,9Z,11E,13E,17Z)-3OH(5,6,15)); PA(24:0/22:0); PA(24:0/22:1(13Z)); PA(24:0/22:2(13Z,16Z)); PA(24:0/22:4(7Z,10Z,13Z,16Z)); PA(24:0/22:5(4Z,7Z,10Z,13Z,16Z)); PA(24:0/22:5(4Z,7Z,10Z,13Z,19Z)-O(16,17)); PA(24:0/22:5(7Z,10Z,13Z,16Z,19Z)); PA(24:0/22:6(4Z,7Z,10Z,12E,16Z,19Z)-OH(14)); PA(24:0/22:6(4Z,7Z,10Z,13E,15E,19Z)-OH(17)); PA(24:0/22:6(4Z,7Z,10Z,13Z,16Z,19Z)); PA(24:0/22:6(4Z,7Z,11E,13Z,15E,19Z)-2OH(10S,17)); PA(24:0/22:6(4Z,8Z,10Z,13Z,16Z,19Z)-OH(7)); PA(24:0/22:6(5Z,7Z,10Z,13Z,16Z,19Z)-OH(4)); PA(24:0/22:6(5Z,8E,10Z,13Z,15E,19Z)-2OH(7S, 17S)); PA(24:0/24:0); PA(24:0/24:1(15Z)); PA(24:0/5-iso PGF2VI); PA(24:0/6 keto-PGF1alpha); PA(24:0/LTE4); PA(24:0/PGD1); PA(24:0/PGD2); PA(24:0/PGE1); PA(24:0/PGE2); PA(24:0/PGF1alpha); PA(24:0/PGF2alpha); PA(24:0/PGJ2); PA(24:0/TXB2); PA(24:1(15Z)/14:0); PA(24:1(15Z)/14:1(9Z)); PA(24:1(15Z)/15:0); PA(24:1(15Z)/16:0); PA(24:1(15Z)/16:1(9Z)); PA(24:1(15Z)/18:0); PA(24:1(15Z)/18:1(11Z)); PA(24:1(15Z)/18:1(12Z)-2OH(9,10)); PA(24:1(15Z)/18:1(12Z)-O(9S,10R)); PA(24:1(15Z)/18:1(9Z)); PA(24:1(15Z)/18:1(9Z)-O(12,13)); PA(24:1(15Z)/18:2(10E,12Z)+=O(9)); PA(24:1(15Z)/18:2(9Z,11E)+=O(13)); PA(24:1(15Z)/18:2(9Z,12Z)); PA(24:1(15Z)/18:3(10,12,15)-OH(9)); PA(24:1(15Z)/18:3(6Z,9Z,12Z)); PA(24:1(15Z)/18:3(9,11,15)-OH(13)); PA(24:1(15Z)/18:3(9Z,12Z,15Z)); PA(24:1(15Z)/18:4(6Z,9Z,12Z,15Z)); PA(24:1(15Z)/20:0); PA(24:1(15Z)/20:1(11Z)); PA(24:1(15Z)/20:2(11Z,14Z)); PA(24:1(15Z)/20:3(5Z,11Z,14Z)-O(8,9)); PA(24:1(15Z)/20:3(5Z,8Z,11Z)); PA(24:1(15Z)/20:3(5Z,8Z,11Z)-O(14R,15S)); PA(24:1(15Z)/20:3(5Z,8Z,14Z)-O(11S,12R)); PA(24:1(15Z)/20:3(6,8,11)-OH(5)); PA(24:1(15Z)/20:3(8Z,11Z,14Z)); PA(24:1(15Z)/20:3(8Z,11Z,14Z)-2OH(5,6)); PA(24:1(15Z)/20:3(8Z,11Z,14Z)-O(5,6)); PA(24:1(15Z)/20:4(5E,8Z,12Z,14Z)-OH(11R)); PA(24:1(15Z)/20:4(5Z,7E,11Z,14Z)-OH(9)); PA(24:1(15Z)/20:4(5Z,8Z,10E,14Z)-OH(12S)); PA(24:1(15Z)/20:4(5Z,8Z,11Z,13E)+=O(15)); PA(24:1(15Z)/20:4(5Z,8Z,11Z,13E)-OH(15S)); PA(24:1(15Z)/20:4(5Z,8Z,11Z,14Z)); PA(24:1(15Z)/20:4(5Z,8Z,11Z,14Z)-OH(16R)); PA(24:1(15Z)/20:4(5Z,8Z,11Z,14Z)-OH(17)); PA(24:1(15Z)/20:4(5Z,8Z,11Z,14Z)-OH(18R)); PA(24:1(15Z)/20:4(5Z,8Z,11Z,14Z)-OH(19S)); PA(24:1(15Z)/20:4(5Z,8Z,11Z,14Z)-OH(20)); PA(24:1(15Z)/20:4(6E,8Z,11Z,13E)-2OH(5S,15S)); PA(24:1(15Z)/20:4(6E,8Z,11Z,14Z)+=O(5)); PA(24:1(15Z)/20:4(6E,8Z,11Z,14Z)-OH(5S)); PA(24:1(15Z)/20:4(6Z,8E,10E,14Z)-2OH(5S,12R)); PA(24:1(15Z)/20:4(7E,9E,11Z,13E)-3OH(5S,6R,15S)); PA(24:1(15Z)/20:4(8Z,11Z,14Z,17Z)); PA(24:1(15Z)/20:4(8Z,11Z,14Z,17Z)-2OH(5S,6R)); PA(24:1(15Z)/20:5(5Z,8Z,10E,14Z,17Z)-OH(12)); PA(24:1(15Z)/20:5(5Z,8Z,11Z,14Z,16E)-OH(18)); PA(24:1(15Z)/20:5(5Z,8Z,11Z,14Z,16E)-OH(18R)); PA(24:1(15Z)/20:5(5Z,8Z,11Z,14Z,17Z)); PA(24:1(15Z)/20:5(6E,8Z,11Z,14Z,17Z)-OH(5)); PA(24:1(15Z)/20:5(7Z,9Z,11E,13E,17Z)-3OH(5,6,15)); PA(24:1(15Z)/22:0); PA(24:1(15Z)/22:1(13Z)); PA(24:1(15Z)/22:2(13Z,16Z)); PA(24:1(15Z)/22:4(7Z,10Z,13Z,16Z)); PA(24:1(15Z)/22:5(4Z,7Z,10Z,13Z,16Z)); PA(24:1(15Z)/22:5(4Z,7Z,10Z,13Z,19Z)-O(16,17)); PA(24:1(15Z)/22:5(7Z,10Z,13Z,16Z,19Z)); PA(24:1(15Z)/22:6(4Z,7Z,10Z,12E,16Z,19Z)-OH(14)); PA(24:1(15Z)/22:6(4Z,7Z,10Z,13E,15E,19Z)-OH(17)); PA(24:1(15Z)/22:6(4Z,7Z,10Z,13Z,16Z,19Z)); PA(24:1(15Z)/22:6(4Z,7Z,11E,13Z,15E,19Z)-2OH(10S,17)); PA(24:1(15Z)/22:6(4Z,8Z,10Z,13Z,16Z,19Z)-OH(7)); PA(24:1(15Z)/22:6(5Z,7Z,10Z,13Z,16Z,19Z)-OH(4)); PA(24:1(15Z)/22:6(5Z,8E,10Z,13Z,15E,19Z)-2OH(7S, 17S)); PA(24:1(15Z)/24:0); PA(24:1(15Z)/24:1(15Z)); PA(24:1(15Z)/5-iso PGF2VI); PA(24:1(15Z)/6 keto-PGF1alpha); PA(24:1(15Z)/LTE4); PA(24:1(15Z)/PGD1); PA(24:1(15Z)/PGD2); PA(24:1(15Z)/PGE1); PA(24:1(15Z)/PGE2); PA(24:1(15Z)/PGF1alpha); PA(24:1(15Z)/PGF2alpha); PA(24:1(15Z)/PGJ2); PA(24:1(15Z)/TXB2); PA(2:0/18:1(12Z)-2OH(9,10)); PA(2:0/18:1(12Z)-O(9S,10R)); PA(2:0/18:1(9Z)-O(12,13)); PA(2:0/18:2(10E,12Z)+=O(9)); PA(2:0/18:2(9Z,11E)+=O(13)); PA(2:0/18:3(10,12,15)-OH(9)); PA(2:0/18:3(9,11,15)-OH(13)); PA(2:0/20:3(5Z,11Z,14Z)-O(8,9)); PA(2:0/20:3(5Z,8Z,11Z)-O(14R,15S)); PA(2:0/20:3(5Z,8Z,14Z)-O(11S,12R)); PA(2:0/20:3(6,8,11)-OH(5)); PA(2:0/20:3(8Z,11Z,14Z)-2OH(5,6)); PA(2:0/20:3(8Z,11Z,14Z)-O(5,6)); PA(2:0/20:4(5E,8Z,12Z,14Z)-OH(11R)); PA(2:0/20:4(5Z,7E,11Z,14Z)-OH(9)); PA(2:0/20:4(5Z,8Z,10E,14Z)-OH(12S)); PA(2:0/20:4(5Z,8Z,11Z,13E)+=O(15)); PA(2:0/20:4(5Z,8Z,11Z,13E)-OH(15S)); PA(2:0/20:4(5Z,8Z,11Z,14Z)-OH(16R)); PA(2:0/20:4(5Z,8Z,11Z,14Z)-OH(17)); PA(2:0/20:4(5Z,8Z,11Z,14Z)-OH(18R)); PA(2:0/20:4(5Z,8Z,11Z,14Z)-OH(19S)); PA(2:0/20:4(5Z,8Z,11Z,14Z)-OH(20)); PA(2:0/20:4(6E,8Z,11Z,13E)-2OH(5S,15S)); PA(2:0/20:4(6E,8Z,11Z,14Z)+=O(5)); PA(2:0/20:4(6E,8Z,11Z,14Z)-OH(5S)); PA(2:0/20:4(6Z,8E,10E,14Z)-2OH(5S,12R)); PA(2:0/20:4(7E,9E,11Z,13E)-3OH(5S,6R,15S)); PA(2:0/20:5(5Z,8Z,10E,14Z,17Z)-OH(12)); PA(2:0/20:5(5Z,8Z,11Z,14Z,16E)-OH(18)); PA(2:0/20:5(5Z,8Z,11Z,14Z,16E)-OH(18R)); PA(2:0/20:5(6E,8Z,11Z,14Z,17Z)-OH(5)); PA(2:0/20:5(7Z,9Z,11E,13E,17Z)-3OH(5,6,15)); PA(2:0/22:5(4Z,7Z,10Z,13Z,19Z)-O(16,17)); PA(2:0/22:6(4Z,7Z,10Z,12E,16Z,19Z)-OH(14)); PA(2:0/22:6(4Z,7Z,10Z,13E,15E,19Z)-OH(17)); PA(2:0/22:6(4Z,7Z,11E,13Z,15E,19Z)-2OH(10S,17)); PA(2:0/22:6(4Z,8Z,10Z,13Z,16Z,19Z)-OH(7)); PA(2:0/22:6(5Z,7Z,10Z,13Z,16Z,19Z)-OH(4)); PA(2:0/22:6(5Z,8E,10Z,13Z,15E,19Z)-2OH(7S, 17S)); PA(2:0/5-iso PGF2VI); PA(2:0/6 keto-PGF1alpha); PA(2:0/LTE4); PA(2:0/PGD1); PA(2:0/PGD2); PA(2:0/PGE1); PA(2:0/PGE2); PA(2:0/PGF1alpha); PA(2:0/PGF2alpha); PA(2:0/PGJ2); PA(2:0/TXB2); PA(5-iso PGF2VI/10:0); PA(5-iso PGF2VI/12:0); PA(5-iso PGF2VI/13:0); PA(5-iso PGF2VI/14:0)